# Metabolic pathways - Roseovarius indicus (part 2 of 10)
KEGG pathway rid01100
Organism: Roseovarius indicus (Prokaryotes > Bacteria > Alphaproteobacteria > Roseovarius)
The steps and any description are KEGG's general ones. This genome's genes are matched to them by orthology.

## Citrate cycle (TCA cycle, Krebs cycle) (module M00009, complete in this genome)
(4) 2-Oxoglutarate + Enzyme N6-(lipoyl)lysine => [Dihydrolipoyllysine-residue succinyltransferase] S-succinyldihydrolipoyllysine. 2-Oxoglutarate + Thiamin diphosphate <=> 3-Carboxy-1-hydroxypropyl-ThPP + CO2 (R00621, EC 1.2.4.2). Catalysed by 2-oxoglutarate dehydrogenase E1 component: sucA (RIdsm_04548). Then: 3-Carboxy-1-hydroxypropyl-ThPP + Enzyme N6-(lipoyl)lysine <=> [Dihydrolipoyllysine-residue succinyltransferase] S-succinyldihydrolipoyllysine + Thiamin diphosphate (R03316, EC 1.2.4.2). Catalysed by 2-oxoglutarate dehydrogenase E1 component: sucA. Alternatively: 2-Oxoglutarate + Enzyme N6-(lipoyl)lysine <=> [Dihydrolipoyllysine-residue succinyltransferase] S-succinyldihydrolipoyllysine + CO2 (R01700, EC 1.2.4.2). Catalysed by 2-oxoglutarate dehydrogenase E1 component: sucA.
(5) [Dihydrolipoyllysine-residue succinyltransferase] S-succinyldihydrolipoyllysine => Succinyl-CoA + Enzyme N6-(dihydrolipoyl)lysine. Succinyl-CoA + Enzyme N6-(dihydrolipoyl)lysine <=> CoA + [Dihydrolipoyllysine-residue succinyltransferase] S-succinyldihydrolipoyllysine (R02570, EC 2.3.1.61). Catalysed by 2-oxoglutarate dehydrogenase E2 component (dihydrolipoamide succinyltransferase): sucB (RIdsm_04549).
(6) Enzyme N6-(dihydrolipoyl)lysine <=> Enzyme N6-(lipoyl)lysine. Enzyme N6-(dihydrolipoyl)lysine + NAD+ <=> Enzyme N6-(lipoyl)lysine + NADH + H+ (R07618, EC 1.8.1.4). Catalysed by dihydrolipoyl dehydrogenase: lpdV (RIdsm_00823), lpd_1 (RIdsm_02985), lpd_2 (RIdsm_03102), lpd3 (RIdsm_04554).
(7) Succinyl-CoA <=> Succinate. ATP + Succinate + CoA <=> ADP + Orthophosphate + Succinyl-CoA (R00405, EC 6.2.1.5). Catalysed by succinyl-CoA synthetase alpha subunit: sucD_2 (RIdsm_04545); succinyl-CoA synthetase beta subunit: sucC_2 (RIdsm_04543).
(8) Succinate <=> Fumarate. Quinone + Succinate <=> Hydroquinone + Fumarate (R02164, EC 1.3.5.1). Catalysed by succinate dehydrogenase flavoprotein subunit: sdhA (RIdsm_04531); succinate dehydrogenase iron-sulfur subunit: sdhB (RIdsm_04529); succinate dehydrogenase cytochrome b subunit: sdhC (RIdsm_04533); succinate dehydrogenase membrane anchor subunit: RIdsm_04532.
(9) Fumarate <=> (S)-Malate. (S)-Malate <=> Fumarate + H2O (R01082, EC 4.2.1.2). Catalysed by fumarate hydratase, class II: fumC (RIdsm_02924).
(10) (S)-Malate <=> Oxaloacetate. (S)-Malate + NAD+ <=> Oxaloacetate + NADH + H+ (R00342, EC 1.1.1.37). Catalysed by malate dehydrogenase: mdh_3 (RIdsm_04541).

## Valine/isoleucine biosynthesis, pyruvate => valine / 2-oxobutanoate => isoleucine (module M00019, complete in this genome)
(1) Pyruvate <=> (S)-2-Acetolactate. (S)-2-Acetolactate + CO2 <=> 2 Pyruvate (R00226, EC 2.2.1.6). Catalysed by acetolactate synthase I/II/III large subunit: ilvB_1 (RIdsm_00972), ilvI_1 (RIdsm_01589), ilvB_2 (RIdsm_01591), ilvI_2 (RIdsm_03086); acetolactate synthase I/III small subunit: ilvH (RIdsm_03089).
(2) (S)-2-Acetolactate <=> 3-Hydroxy-3-methyl-2-oxobutanoic acid (R05071, EC 1.1.1.86). Catalysed by ketol-acid reductoisomerase: ilvC (RIdsm_01720).
(3) 3-Hydroxy-3-methyl-2-oxobutanoic acid => (R)-2,3-Dihydroxy-3-methylbutanoate. (R)-2,3-Dihydroxy-3-methylbutanoate + NADP+ <=> 3-Hydroxy-3-methyl-2-oxobutanoic acid + NADPH + H+ (R04440, EC 1.1.1.86). Catalysed by ketol-acid reductoisomerase: ilvC.
  Alternative to steps 2-3: (S)-2-Acetolactate => (R)-2,3-Dihydroxy-3-methylbutanoate. (R)-2,3-Dihydroxy-3-methylbutanoate + NADP+ <=> (S)-2-Acetolactate + NADPH + H+ (R04439, EC 1.1.1.86). Catalysed by ketol-acid reductoisomerase: ilvC.
(4) (R)-2,3-Dihydroxy-3-methylbutanoate <=> 3-Methyl-2-oxobutanoic acid. (R)-2,3-Dihydroxy-3-methylbutanoate <=> 3-Methyl-2-oxobutanoic acid + H2O (R04441, EC 4.2.1.9). Catalysed by dihydroxy-acid dehydratase: ilvD_1 (RIdsm_02763), ilvD_2 (RIdsm_04780).
(5) 3-Methyl-2-oxobutanoic acid <=> L-Valine. L-Valine + 2-Oxoglutarate <=> 3-Methyl-2-oxobutanoic acid + L-Glutamate (R01214, EC 2.6.1.42). Catalysed by branched-chain amino acid aminotransferase: ilvE_1 (RIdsm_03320), ilvE_3 (RIdsm_04616), ilvE_4 (RIdsm_05110), ilvE_5 (RIdsm_05222).
(6) New starting compound: 2-Oxobutanoate <=> (S)-2-Aceto-2-hydroxybutanoate. Pyruvate + 2-Oxobutanoate <=> (S)-2-Aceto-2-hydroxybutanoate + CO2 (R08648, EC 2.2.1.6). Catalysed by acetolactate synthase I/II/III large subunit: ilvB_1, ilvI_1, ilvB_2, ilvI_2; acetolactate synthase I/III small subunit: ilvH.
(7) (S)-2-Aceto-2-hydroxybutanoate <=> (R)-3-Hydroxy-3-methyl-2-oxopentanoate (R05069, EC 1.1.1.86). Catalysed by ketol-acid reductoisomerase: ilvC.
(8) (R)-3-Hydroxy-3-methyl-2-oxopentanoate => (R)-2,3-Dihydroxy-3-methylpentanoate. (R)-2,3-Dihydroxy-3-methylpentanoate + NADP+ <=> (R)-3-Hydroxy-3-methyl-2-oxopentanoate + NADPH + H+ (R05068, EC 1.1.1.86). Catalysed by ketol-acid reductoisomerase: ilvC.
(9) (R)-2,3-Dihydroxy-3-methylpentanoate <=> (S)-3-Methyl-2-oxopentanoic acid. (R)-2,3-Dihydroxy-3-methylpentanoate <=> (S)-3-Methyl-2-oxopentanoic acid + H2O (R05070, EC 4.2.1.9). Catalysed by dihydroxy-acid dehydratase: ilvD_1, ilvD_2.
(10) (S)-3-Methyl-2-oxopentanoic acid <=> L-Isoleucine. L-Isoleucine + 2-Oxoglutarate <=> (S)-3-Methyl-2-oxopentanoic acid + L-Glutamate (R02199, EC 2.6.1.42). Catalysed by branched-chain amino acid aminotransferase: ilvE_1, ilvE_3, ilvE_4, ilvE_5.

## De novo purine biosynthesis, PRPP + glutamine => IMP (module M00048, complete in this genome)
(1) 5-Phospho-alpha-D-ribose 1-diphosphate + L-Glutamine <=> 5-Phosphoribosylamine. 5-Phosphoribosylamine + Diphosphate + L-Glutamate <=> L-Glutamine + 5-Phospho-alpha-D-ribose 1-diphosphate + H2O (R01072, EC 2.4.2.14). Catalysed by amidophosphoribosyltransferase: purF_2 (RIdsm_02399).
(2) 5-Phosphoribosylamine <=> 5'-Phosphoribosylglycinamide. ATP + 5-Phosphoribosylamine + Glycine <=> ADP + Orthophosphate + 5'-Phosphoribosylglycinamide (R04144, EC 6.3.4.13). Catalysed by phosphoribosylamine---glycine ligase: purD (RIdsm_03487).
(3) 5'-Phosphoribosylglycinamide <=> 5'-Phosphoribosyl-N-formylglycinamide. 10-Formyltetrahydrofolate + 5'-Phosphoribosylglycinamide <=> Tetrahydrofolate + 5'-Phosphoribosyl-N-formylglycinamide (R04325, EC 2.1.2.2). Catalysed by phosphoribosylglycinamide formyltransferase 1: purN (RIdsm_02725).
(4) 5'-Phosphoribosyl-N-formylglycinamide <=> 2-(Formamido)-N1-(5'-phosphoribosyl)acetamidine. ATP + 5'-Phosphoribosyl-N-formylglycinamide + L-Glutamine + H2O <=> ADP + Orthophosphate + 2-(Formamido)-N1-(5'-phosphoribosyl)acetamidine + L-Glutamate (R04463, EC 6.3.5.3). Catalysed by phosphoribosylformylglycinamidine synthase subunit PurS: RIdsm_02713; phosphoribosylformylglycinamidine synthase subunit PurQ / glutaminase: purQ (RIdsm_02712); phosphoribosylformylglycinamidine synthase subunit PurL: purL (RIdsm_02442).
(5) 2-(Formamido)-N1-(5'-phosphoribosyl)acetamidine <=> Aminoimidazole ribotide. ATP + 2-(Formamido)-N1-(5'-phosphoribosyl)acetamidine <=> ADP + Orthophosphate + Aminoimidazole ribotide (R04208, EC 6.3.3.1). Catalysed by phosphoribosylformylglycinamidine cyclo-ligase: purM (RIdsm_02726).
(6) Aminoimidazole ribotide <=> 5-Carboxyamino-1-(5-phospho-D-ribosyl)imidazole. ATP + Aminoimidazole ribotide + HCO3- <=> ADP + Orthophosphate + 5-Carboxyamino-1-(5-phospho-D-ribosyl)imidazole (R07404, EC 6.3.4.18). Catalysed by 5-(carboxyamino)imidazole ribonucleotide synthase: purK (RIdsm_04186).
(7) 5-Carboxyamino-1-(5-phospho-D-ribosyl)imidazole <=> 1-(5-Phospho-D-ribosyl)-5-amino-4-imidazolecarboxylate (R07405, EC 5.4.99.18). Catalysed by 5-(carboxyamino)imidazole ribonucleotide mutase: purE (RIdsm_04187).
(8) 1-(5-Phospho-D-ribosyl)-5-amino-4-imidazolecarboxylate <=> 1-(5'-Phosphoribosyl)-5-amino-4-(N-succinocarboxamide)-imidazole. ATP + 1-(5-Phospho-D-ribosyl)-5-amino-4-imidazolecarboxylate + L-Aspartate <=> ADP + Orthophosphate + 1-(5'-Phosphoribosyl)-5-amino-4-(N-succinocarboxamide)-imidazole (R04591, EC 6.3.2.6). Catalysed by phosphoribosylaminoimidazole-succinocarboxamide synthase: purC (RIdsm_02714).
(9) 1-(5'-Phosphoribosyl)-5-amino-4-(N-succinocarboxamide)-imidazole <=> 1-(5'-Phosphoribosyl)-5-amino-4-imidazolecarboxamide. 1-(5'-Phosphoribosyl)-5-amino-4-(N-succinocarboxamide)-imidazole <=> Fumarate + 1-(5'-Phosphoribosyl)-5-amino-4-imidazolecarboxamide (R04559, EC 4.3.2.2). Catalysed by adenylosuccinate lyase: purB (RIdsm_02246).
(10) 1-(5'-Phosphoribosyl)-5-amino-4-imidazolecarboxamide <=> 1-(5'-Phosphoribosyl)-5-formamido-4-imidazolecarboxamide. 10-Formyltetrahydrofolate + 1-(5'-Phosphoribosyl)-5-amino-4-imidazolecarboxamide <=> Tetrahydrofolate + 1-(5'-Phosphoribosyl)-5-formamido-4-imidazolecarboxamide (R04560, EC 2.1.2.3). Catalysed by phosphoribosylaminoimidazolecarboxamide formyltransferase / IMP cyclohydrolase: purH (RIdsm_00026).
(11) 1-(5'-Phosphoribosyl)-5-formamido-4-imidazolecarboxamide <=> IMP. IMP + H2O <=> 1-(5'-Phosphoribosyl)-5-formamido-4-imidazolecarboxamide (R01127, EC 3.5.4.10). Catalysed by phosphoribosylaminoimidazolecarboxamide formyltransferase / IMP cyclohydrolase: purH.

## Lysine biosynthesis, succinyl-DAP pathway, aspartate => lysine (module M00016, complete in this genome)
(1) L-Aspartate <=> 4-Phospho-L-aspartate. ATP + L-Aspartate <=> ADP + 4-Phospho-L-aspartate (R00480, EC 2.7.2.4). Catalysed by aspartate kinase: ask_1 (RIdsm_02172), ask_2 (RIdsm_03514).
(2) 4-Phospho-L-aspartate <=> L-Aspartate 4-semialdehyde. L-Aspartate 4-semialdehyde + Orthophosphate + NADP+ <=> 4-Phospho-L-aspartate + NADPH + H+ (R02291, EC 1.2.1.11). Catalysed by aspartate-semialdehyde dehydrogenase: asd2 (RIdsm_04649).
(3) L-Aspartate 4-semialdehyde <=> (2S,4S)-4-Hydroxy-2,3,4,5-tetrahydrodipicolinate. L-Aspartate 4-semialdehyde + Pyruvate <=> (2S,4S)-4-Hydroxy-2,3,4,5-tetrahydrodipicolinate + H2O (R10147, EC 4.3.3.7). Catalysed by 4-hydroxy-tetrahydrodipicolinate synthase: dapA_1 (RIdsm_00021), dapA_2 (RIdsm_00417), nanA (RIdsm_01036), dapA_3 (RIdsm_01451), dapA_4 (RIdsm_01815), dapA_5 (RIdsm_04638).
(4) (2S,4S)-4-Hydroxy-2,3,4,5-tetrahydrodipicolinate <=> 2,3,4,5-Tetrahydrodipicolinate. 2,3,4,5-Tetrahydrodipicolinate + NAD+ + H2O <=> (2S,4S)-4-Hydroxy-2,3,4,5-tetrahydrodipicolinate + NADH + H+ (R04198, EC 1.17.1.8). Catalysed by 4-hydroxy-tetrahydrodipicolinate reductase: dapB (RIdsm_04989). Alternatively: 2,3,4,5-Tetrahydrodipicolinate + NADP+ + H2O <=> (2S,4S)-4-Hydroxy-2,3,4,5-tetrahydrodipicolinate + NADPH + H+ (R04199, EC 1.17.1.8). Catalysed by 4-hydroxy-tetrahydrodipicolinate reductase: dapB.
(5) 2,3,4,5-Tetrahydrodipicolinate <=> N-Succinyl-2-L-amino-6-oxoheptanedioate. Succinyl-CoA + 2,3,4,5-Tetrahydrodipicolinate + H2O <=> CoA + N-Succinyl-2-L-amino-6-oxoheptanedioate (R04365, EC 2.3.1.117). Catalysed by 2,3,4,5-tetrahydropyridine-2,6-dicarboxylate N-succinyltransferase: dapD (RIdsm_04662).
(6) N-Succinyl-2-L-amino-6-oxoheptanedioate <=> N-Succinyl-LL-2,6-diaminoheptanedioate. N-Succinyl-LL-2,6-diaminoheptanedioate + 2-Oxoglutarate <=> N-Succinyl-2-L-amino-6-oxoheptanedioate + L-Glutamate (R04475, EC 2.6.1.17). Catalysed by acetylornithine/N-succinyldiaminopimelate aminotransferase: astC (RIdsm_04174).
(7) N-Succinyl-LL-2,6-diaminoheptanedioate <=> LL-2,6-Diaminoheptanedioate. N-Succinyl-LL-2,6-diaminoheptanedioate + H2O <=> Succinate + LL-2,6-Diaminoheptanedioate (R02734, EC 3.5.1.18). Catalysed by succinyl-diaminopimelate desuccinylase: dapE_1 (RIdsm_00570), dapE_3 (RIdsm_04654).
(8) LL-2,6-Diaminoheptanedioate <=> meso-2,6-Diaminoheptanedioate (R02735, EC 5.1.1.7). Catalysed by diaminopimelate epimerase: dapF (RIdsm_00077).
(9) meso-2,6-Diaminoheptanedioate <=> L-Lysine. meso-2,6-Diaminoheptanedioate <=> L-Lysine + CO2 (R00451, EC 4.1.1.20). Catalysed by diaminopimelate decarboxylase: lysA_1 (RIdsm_01347), lysA_2 (RIdsm_04561).

## Cobalamin biosynthesis, cobyrinate a,c-diamide => cobalamin (module M00122, complete in this genome)
(1) Cob(II)yrinate a,c diamide <=> Adenosyl cobyrinate a,c diamide. 2 ATP + 2 Cob(II)yrinate a,c diamide + [Reduced NADPH---hemoprotein reductase] <=> 2 Triphosphate + 2 Adenosyl cobyrinate a,c diamide + [Oxidized NADPH---hemoprotein reductase] (R12184, EC 2.5.1.17). Catalysed by cob(I)alamin adenosyltransferase: RIdsm_00202; cob(I)alamin adenosyltransferase: cobO (RIdsm_00434).
(2) Adenosyl cobyrinate a,c diamide <=> Adenosyl cobyrinate hexaamide. Adenosyl cobyrinate a,c diamide + 4 L-Glutamine + 4 ATP + 4 H2O <=> Adenosyl cobyrinate hexaamide + 4 L-Glutamate + 4 Orthophosphate + 4 ADP (R05225, EC 6.3.5.10). Catalysed by adenosylcobyric acid synthase: cobQ (RIdsm_03569).
(3) Adenosyl cobyrinate hexaamide <=> Adenosyl cobinamide. ATP + Adenosyl cobyrinate hexaamide + (R)-1-Aminopropan-2-ol <=> ADP + Orthophosphate + Adenosyl cobinamide (R07302, EC 6.3.1.10). Catalysed by cobalamin biosynthesis protein CobC: cobD (RIdsm_00451); adenosylcobinamide-phosphate synthase: RIdsm_00450.
(4) Adenosyl cobinamide <=> Adenosyl cobinamide phosphate. Adenosyl cobinamide + ATP <=> Adenosyl cobinamide phosphate + ADP (R05221, EC 2.7.1.156). Catalysed by adenosylcobinamide kinase / adenosylcobinamide-phosphate guanylyltransferase: cobP (RIdsm_04962). Alternatively: Adenosyl cobinamide + GTP <=> Adenosyl cobinamide phosphate + GDP (R06558, EC 2.7.1.156). Catalysed by adenosylcobinamide kinase / adenosylcobinamide-phosphate guanylyltransferase: cobP.
  Alternative to steps 3-4: Adenosyl cobyrinate hexaamide <=> Adenosyl cobinamide phosphate. Adenosyl cobyrinate hexaamide + D-1-Aminopropan-2-ol O-phosphate + ATP <=> Adenosyl cobinamide phosphate + ADP + Orthophosphate (R06529, EC 6.3.1.10). Catalysed by cobalamin biosynthesis protein CobC: cobD; adenosylcobinamide-phosphate synthase: RIdsm_00450.
(5) Adenosyl cobinamide phosphate <=> Adenosine-GDP-cobinamide. Adenosyl cobinamide phosphate + GTP <=> Adenosine-GDP-cobinamide + Diphosphate (R05222, EC 2.7.7.62). Catalysed by adenosylcobinamide kinase / adenosylcobinamide-phosphate guanylyltransferase: cobP.
(6) New starting compound: Dimethylbenzimidazole <=> N1-(5-Phospho-alpha-D-ribosyl)-5,6-dimethylbenzimidazole. Nicotinate D-ribonucleotide + Dimethylbenzimidazole <=> Nicotinate + N1-(5-Phospho-alpha-D-ribosyl)-5,6-dimethylbenzimidazole + H+ (R04148, EC 2.4.2.21). Catalysed by nicotinate-nucleotide--dimethylbenzimidazole phosphoribosyltransferase: cobU (RIdsm_01950).
(7) N1-(5-Phospho-alpha-D-ribosyl)-5,6-dimethylbenzimidazole <=> alpha-Ribazole. N1-(5-Phospho-alpha-D-ribosyl)-5,6-dimethylbenzimidazole + H2O <=> alpha-Ribazole + Orthophosphate (R04594, EC 3.1.3.73). Catalysed by alpha-ribazole phosphatase: pspB (RIdsm_04961).
(8) Adenosine-GDP-cobinamide + alpha-Ribazole <=> Cobamide coenzyme. Cobamide coenzyme + GMP <=> Adenosine-GDP-cobinamide + alpha-Ribazole (R05223, EC 2.7.8.26). Catalysed by adenosylcobinamide-GDP ribazoletransferase: cobS_1 (RIdsm_01949).

## Leucine degradation, leucine => acetoacetate + acetyl-CoA (module M00036, complete in this genome)
(1) L-Leucine <=> 4-Methyl-2-oxopentanoate. L-Leucine + 2-Oxoglutarate <=> 4-Methyl-2-oxopentanoate + L-Glutamate (R01090, EC 2.6.1.42). Catalysed by branched-chain amino acid aminotransferase: ilvE_1, ilvE_3, ilvE_4, ilvE_5.
(2) 4-Methyl-2-oxopentanoate + Enzyme N6-(lipoyl)lysine => [Dihydrolipoyllysine-residue (2-methylpropanoyl)transferase] S-(3-methylbutanoyl)dihydrolipoyllysine. 4-Methyl-2-oxopentanoate + Thiamin diphosphate <=> 3-Methyl-1-hydroxybutyl-ThPP + CO2 (R07601, EC 1.2.4.4). Catalysed by 2-oxoisovalerate dehydrogenase E1 component subunit alpha: bkdA1 (RIdsm_00820); 2-oxoisovalerate dehydrogenase E1 component subunit beta: bkdA2_1 (RIdsm_00821); 2-oxoisovalerate dehydrogenase E1 component: pdhB (RIdsm_04372). Then: 3-Methyl-1-hydroxybutyl-ThPP + Enzyme N6-(lipoyl)lysine <=> [Dihydrolipoyllysine-residue (2-methylpropanoyl)transferase] S-(3-methylbutanoyl)dihydrolipoyllysine + Thiamin diphosphate (R07602, EC 1.2.4.4). Catalysed by 2-oxoisovalerate dehydrogenase E1 component subunit alpha: bkdA1; 2-oxoisovalerate dehydrogenase E1 component subunit beta: bkdA2_1; 2-oxoisovalerate dehydrogenase E1 component: pdhB.
(3) [Dihydrolipoyllysine-residue (2-methylpropanoyl)transferase] S-(3-methylbutanoyl)dihydrolipoyllysine <=> 3-Methylbutanoyl-CoA + Enzyme N6-(dihydrolipoyl)lysine. 3-Methylbutanoyl-CoA + Enzyme N6-(dihydrolipoyl)lysine <=> CoA + [Dihydrolipoyllysine-residue (2-methylpropanoyl)transferase] S-(3-methylbutanoyl)dihydrolipoyllysine (R04097, EC 2.3.1.168). Catalysed by 2-oxoisovalerate dehydrogenase E2 component (dihydrolipoyl transacylase): bkdB (RIdsm_00822).
(4) Enzyme N6-(dihydrolipoyl)lysine <=> Enzyme N6-(lipoyl)lysine. Reaction R07618 (lpdV, lpd_1, lpd_2, lpd3), as in step 6 of module M00009.
(5) From the product of step 3: 3-Methylbutanoyl-CoA <=> 3-Methylcrotonyl-CoA. 3-Methylbutanoyl-CoA + FAD <=> 3-Methylcrotonyl-CoA + FADH2 (R04095, EC 1.3.8.4, 1.3.8.7). Catalysed by acyl-CoA dehydrogenase: mmgC_2, mmgC_4, acd_1, mmgC_7, mmgC_8, RIdsm_01225, mmgC_11, RIdsm_01334, acdA_6, acdA_9, mmgC_16, mmgC_17, RIdsm_05477, mmgC_19, RIdsm_05507, acd_3, mmgC_26, RIdsm_05569, RIdsm_05601; isovaleryl-CoA dehydrogenase: acdA_7 (RIdsm_02331), acdA_11 (RIdsm_05460), mmgC_18 (RIdsm_05461).
(6) 3-Methylcrotonyl-CoA <=> 3-Methylglutaconyl-CoA. ATP + 3-Methylcrotonyl-CoA + HCO3- <=> ADP + Orthophosphate + 3-Methylglutaconyl-CoA (R04138, EC 6.4.1.4). Catalysed by 3-methylcrotonyl-CoA carboxylase alpha subunit: accA1_1 (RIdsm_01860), accA1_2 (RIdsm_02338), accA1_6 (RIdsm_05480); 3-methylcrotonyl-CoA carboxylase beta subunit: RIdsm_02335, RIdsm_05450, RIdsm_05455, RIdsm_05479.
(7) 3-Methylglutaconyl-CoA <=> (S)-3-Hydroxy-3-methylglutaryl-CoA. (S)-3-Hydroxy-3-methylglutaryl-CoA <=> 3-Methylglutaconyl-CoA + H2O (R02085, EC 4.2.1.18). Catalysed by methylglutaconyl-CoA hydratase: echA6 (RIdsm_01864), echA8_5 (RIdsm_02343), echA8_11 (RIdsm_05449).
(8) (S)-3-Hydroxy-3-methylglutaryl-CoA <=> Acetoacetate. (S)-3-Hydroxy-3-methylglutaryl-CoA <=> Acetyl-CoA + Acetoacetate (R01360, EC 4.1.3.4). Catalysed by hydroxymethylglutaryl-CoA lyase: yngG_1 (RIdsm_00728), yngG_2 (RIdsm_01243), yngG_3 (RIdsm_01355), yngG_4 (RIdsm_02341), yngG_5 (RIdsm_05481).

## C5 isoprenoid biosynthesis, non-mevalonate pathway (module M00096, complete in this genome)
(1) D-Glyceraldehyde 3-phosphate + Pyruvate <=> 1-Deoxy-D-xylulose 5-phosphate. Pyruvate + D-Glyceraldehyde 3-phosphate <=> 1-Deoxy-D-xylulose 5-phosphate + CO2 (R05636, EC 2.2.1.7). Catalysed by 1-deoxy-D-xylulose-5-phosphate synthase: dxs_1 (RIdsm_01765), dxs_3 (RIdsm_02809).
(2) 1-Deoxy-D-xylulose 5-phosphate <=> 2-C-Methyl-D-erythritol 4-phosphate. 2-C-Methyl-D-erythritol 4-phosphate + NADP+ <=> 1-Deoxy-D-xylulose 5-phosphate + NADPH + H+ (R05688, EC 1.1.1.267). Catalysed by 1-deoxy-D-xylulose-5-phosphate reductoisomerase: dxr (RIdsm_02655).
(3) 2-C-Methyl-D-erythritol 4-phosphate <=> 4-(Cytidine 5'-diphospho)-2-C-methyl-D-erythritol. 2-C-Methyl-D-erythritol 4-phosphate + CTP <=> 4-(Cytidine 5'-diphospho)-2-C-methyl-D-erythritol + Diphosphate (R05633, EC 2.7.7.60). Catalysed by 2-C-methyl-D-erythritol 4-phosphate cytidylyltransferase / 2-C-methyl-D-erythritol 2,4-cyclodiphosphate synthase: ispF (RIdsm_02938).
(4) 4-(Cytidine 5'-diphospho)-2-C-methyl-D-erythritol <=> 2-Phospho-4-(cytidine 5'-diphospho)-2-C-methyl-D-erythritol. 4-(Cytidine 5'-diphospho)-2-C-methyl-D-erythritol + ATP <=> 2-Phospho-4-(cytidine 5'-diphospho)-2-C-methyl-D-erythritol + ADP (R05634, EC 2.7.1.148). Catalysed by 4-diphosphocytidyl-2-C-methyl-D-erythritol kinase: ispE (RIdsm_04874).
(5) 2-Phospho-4-(cytidine 5'-diphospho)-2-C-methyl-D-erythritol <=> 2-C-Methyl-D-erythritol 2,4-cyclodiphosphate. 2-Phospho-4-(cytidine 5'-diphospho)-2-C-methyl-D-erythritol <=> 2-C-Methyl-D-erythritol 2,4-cyclodiphosphate + CMP (R05637, EC 4.6.1.12). Catalysed by 2-C-methyl-D-erythritol 4-phosphate cytidylyltransferase / 2-C-methyl-D-erythritol 2,4-cyclodiphosphate synthase: ispF.
(6) 2-C-Methyl-D-erythritol 2,4-cyclodiphosphate <=> 1-Hydroxy-2-methyl-2-butenyl 4-diphosphate. 2-C-Methyl-D-erythritol 2,4-cyclodiphosphate + 2 Reduced ferredoxin <=> 1-Hydroxy-2-methyl-2-butenyl 4-diphosphate + H2O + 2 Oxidized ferredoxin (R08689, EC 1.17.7.1). Catalysed by (E)-4-hydroxy-3-methylbut-2-enyl-diphosphate synthase: ispG (RIdsm_03185). Alternatively: 1-Hydroxy-2-methyl-2-butenyl 4-diphosphate + H2O + Oxidized flavodoxin <=> 2-C-Methyl-D-erythritol 2,4-cyclodiphosphate + Reduced flavodoxin (R10859, EC 1.17.7.3). Catalysed by (E)-4-hydroxy-3-methylbut-2-enyl-diphosphate synthase: ispG.
(7) 1-Hydroxy-2-methyl-2-butenyl 4-diphosphate <=> Isopentenyl diphosphate. 1-Hydroxy-2-methyl-2-butenyl 4-diphosphate + 2 Reduced ferredoxin + 2 H+ <=> Isopentenyl diphosphate + 2 Oxidized ferredoxin + H2O (R05884, EC 1.17.7.4). Catalysed by 4-hydroxy-3-methylbut-2-en-1-yl diphosphate reductase: ispH (RIdsm_00520).
(8) Isopentenyl diphosphate <=> Dimethylallyl diphosphate (R01123, EC 5.3.3.2). Catalysed by isopentenyl-diphosphate Delta-isomerase: idi (RIdsm_01786).

## Gluconeogenesis, oxaloacetate => fructose-6P (module M00003, complete in this genome)
(1) Oxaloacetate <=> Phosphoenolpyruvate. ATP + Oxaloacetate <=> ADP + Phosphoenolpyruvate + CO2 (R00341, EC 4.1.1.49). Catalysed by phosphoenolpyruvate carboxykinase (ATP): pckA (RIdsm_00190).
(2) Phosphoenolpyruvate <=> 2-Phospho-D-glycerate. 2-Phospho-D-glycerate <=> Phosphoenolpyruvate + H2O (R00658, EC 4.2.1.11). Catalysed by enolase 1/2/3: eno (RIdsm_03056).
(3) 2-Phospho-D-glycerate <=> 3-Phospho-D-glycerate (R01518, EC 5.4.2.12). Catalysed by 2,3-bisphosphoglycerate-independent phosphoglycerate mutase: gpmI (RIdsm_00100).
(4) 3-Phospho-D-glycerate <=> 3-Phospho-D-glyceroyl phosphate. ATP + 3-Phospho-D-glycerate <=> ADP + 3-Phospho-D-glyceroyl phosphate (R01512, EC 2.7.2.3). Catalysed by phosphoglycerate kinase: pgk (RIdsm_03309).
(5) 3-Phospho-D-glyceroyl phosphate <=> D-Glyceraldehyde 3-phosphate. D-Glyceraldehyde 3-phosphate + Orthophosphate + NAD+ <=> 3-Phospho-D-glyceroyl phosphate + NADH + H+ (R01061, EC 1.2.1.12). Catalysed by glyceraldehyde 3-phosphate dehydrogenase (phosphorylating): gapB (RIdsm_02613), gapA_1 (RIdsm_03919), gapA_2 (RIdsm_04407).
(6) D-Glyceraldehyde 3-phosphate <=> Glycerone phosphate (R01015, EC 5.3.1.1). Catalysed by triosephosphate isomerase (TIM): tpiA (RIdsm_03219).
(7) Glycerone phosphate + D-Glyceraldehyde 3-phosphate <=> D-Fructose 1,6-bisphosphate. D-Fructose 1,6-bisphosphate <=> Glycerone phosphate + D-Glyceraldehyde 3-phosphate (R01068, EC 4.1.2.13). Catalysed by fructose-bisphosphate aldolase, class I: fda (RIdsm_03314).
(8) D-Fructose 1,6-bisphosphate <=> D-Fructose 6-phosphate. D-Fructose 1,6-bisphosphate + H2O <=> D-Fructose 6-phosphate + Orthophosphate (R00762, EC 3.1.3.11). Catalysed by fructose-1,6-bisphosphatase II / sedoheptulose-1,7-bisphosphatase: glpX (RIdsm_02037).

## Methionine biosynthesis, aspartate => homoserine => methionine (module M00017, complete in this genome)
(1) L-Aspartate <=> 4-Phospho-L-aspartate. Reaction R00480 (ask_1, ask_2), as in step 1 of module M00016.
(2) 4-Phospho-L-aspartate <=> L-Aspartate 4-semialdehyde. Reaction R02291 (asd2), as in step 2 of module M00016.
(3) L-Aspartate 4-semialdehyde <=> L-Homoserine. L-Homoserine + NAD+ <=> L-Aspartate 4-semialdehyde + NADH + H+ (R01773, EC 1.1.1.3). Catalysed by homoserine dehydrogenase: hom (RIdsm_02038). Alternatively: L-Homoserine + NADP+ <=> L-Aspartate 4-semialdehyde + NADPH + H+ (R01775, EC 1.1.1.3). Catalysed by homoserine dehydrogenase: hom.
(4) L-Homoserine <=> O-Succinyl-L-homoserine. Succinyl-CoA + L-Homoserine <=> CoA + O-Succinyl-L-homoserine (R01777, EC 2.3.1.46). Catalysed by homoserine O-succinyltransferase/O-acetyltransferase: metA (RIdsm_02831).
(5) O-Succinyl-L-homoserine <=> L-Cystathionine. O-Succinyl-L-homoserine + L-Cysteine <=> L-Cystathionine + Succinate (R03260, EC 2.5.1.48). Catalysed by cystathionine gamma-synthase: metB (RIdsm_02594).
(6) From the product of step 3: L-Homoserine <=> O-Phospho-L-homoserine. Reaction R01771. No gene is listed for this step.
(7) O-Phospho-L-homoserine <=> L-Cystathionine. Reaction R13363. No gene is listed for this step.
(8) L-Cystathionine <=> L-Homocysteine. L-Cystathionine + H2O <=> L-Homocysteine + Ammonia + Pyruvate (R01286, EC 4.4.1.13). Catalysed by cysteine-S-conjugate beta-lyase: patB (RIdsm_00510).
(9) L-Homocysteine <=> L-Methionine. 5-Methyltetrahydrofolate + L-Homocysteine <=> Tetrahydrofolate + L-Methionine (R00946, EC 2.1.1.13). Catalysed by 5-methyltetrahydrofolate--homocysteine methyltransferase: metH_1 (RIdsm_00795), metH_2 (RIdsm_00796), yitJ_2 (RIdsm_02716), acsE (RIdsm_02808).

## PreQ1 biosynthesis, GTP => 7-Aminomethyl-7-deazaguanine (module M00988, complete in this genome)
(1) GTP <=> Formamidopyrimidine nucleoside triphosphate. GTP + H2O <=> Formamidopyrimidine nucleoside triphosphate (R00428, EC 3.5.4.16). Catalysed by GTP cyclohydrolase IB: folE2 (RIdsm_03471).
(2) Formamidopyrimidine nucleoside triphosphate <=> 2,5-Diaminopyrimidine nucleoside triphosphate. Formamidopyrimidine nucleoside triphosphate + H2O <=> 2,5-Diaminopyrimidine nucleoside triphosphate + Formate (R05046, EC 3.5.4.16). Catalysed by GTP cyclohydrolase IB: folE2.
(3) 2,5-Diaminopyrimidine nucleoside triphosphate <=> 2,5-Diamino-6-(5'-triphosphoryl-3',4'-trihydroxy-2'-oxopentyl)-amino-4-oxopyrimidine (R05048, EC 3.5.4.16). Catalysed by GTP cyclohydrolase IB: folE2.
(4) 2,5-Diamino-6-(5'-triphosphoryl-3',4'-trihydroxy-2'-oxopentyl)-amino-4-oxopyrimidine <=> 7,8-Dihydroneopterin 3'-triphosphate. 7,8-Dihydroneopterin 3'-triphosphate + H2O <=> 2,5-Diamino-6-(5'-triphosphoryl-3',4'-trihydroxy-2'-oxopentyl)-amino-4-oxopyrimidine (R04639, EC 3.5.4.16). Catalysed by GTP cyclohydrolase IB: folE2.
(5) 7,8-Dihydroneopterin 3'-triphosphate <=> 6-Carboxy-5,6,7,8-tetrahydropterin. 7,8-Dihydroneopterin 3'-triphosphate + H2O <=> 6-Carboxy-5,6,7,8-tetrahydropterin + Acetaldehyde + Triphosphate (R09959, EC 4.1.2.50). Catalysed by 6-pyruvoyltetrahydropterin/6-carboxytetrahydropterin synthase: queD (RIdsm_03712).
(6) 6-Carboxy-5,6,7,8-tetrahydropterin <=> 7-Carboxy-7-carbaguanine. 6-Carboxy-5,6,7,8-tetrahydropterin <=> 7-Carboxy-7-carbaguanine + Ammonia (R10002, EC 4.3.99.3). Catalysed by 7-carboxy-7-deazaguanine synthase: queE (RIdsm_03711).
(7) 7-Carboxy-7-carbaguanine <=> 7-Cyano-7-carbaguanine. 2 ATP + Ammonia + 7-Carboxy-7-carbaguanine <=> 2 AMP + 2 Diphosphate + 7-Cyano-7-carbaguanine (R09978, EC 6.3.4.20). Catalysed by 7-cyano-7-deazaguanine synthase: queC_1 (RIdsm_01002), queC_2 (RIdsm_03713).
(8) 7-Cyano-7-carbaguanine <=> 7-Aminomethyl-7-carbaguanine. 7-Aminomethyl-7-carbaguanine + 2 NADP+ <=> 7-Cyano-7-carbaguanine + 2 NADPH + 2 H+ (R07605, EC 1.7.1.13). Catalysed by 7-cyano-7-deazaguanine reductase: queF (RIdsm_03710).

## Shikimate pathway, phosphoenolpyruvate + erythrose-4P => chorismate (module M00022, complete in this genome)
(1) Phosphoenolpyruvate + D-Erythrose 4-phosphate <=> 2-Dehydro-3-deoxy-D-arabino-heptonate 7-phosphate. Phosphoenolpyruvate + D-Erythrose 4-phosphate + H2O <=> 2-Dehydro-3-deoxy-D-arabino-heptonate 7-phosphate + Orthophosphate (R01826, EC 2.5.1.54). Catalysed by 3-deoxy-7-phosphoheptulonate synthase: aroH (RIdsm_02847), aroG (RIdsm_03863).
(2) 2-Dehydro-3-deoxy-D-arabino-heptonate 7-phosphate <=> 3-Dehydroquinate. 2-Dehydro-3-deoxy-D-arabino-heptonate 7-phosphate <=> 3-Dehydroquinate + Orthophosphate (R03083, EC 4.2.3.4). Catalysed by 3-dehydroquinate synthase: aroB (RIdsm_02584).
(3) 3-Dehydroquinate <=> 3-Dehydroshikimate. 3-Dehydroquinate <=> 3-Dehydroshikimate + H2O (R03084, EC 4.2.1.10). Catalysed by 3-dehydroquinate dehydratase II: aroQ_1 (RIdsm_00842), aroQ_2 (RIdsm_02691).
(4) 3-Dehydroshikimate <=> Shikimate. Shikimate + NADP+ <=> 3-Dehydroshikimate + NADPH + H+ (R02413, EC 1.1.1.25). Catalysed by shikimate dehydrogenase: aroE_2 (RIdsm_05240).
(5) Shikimate <=> Shikimate 3-phosphate. ATP + Shikimate <=> ADP + Shikimate 3-phosphate (R02412, EC 2.7.1.71). Catalysed by shikimate kinase: aroK_2 (RIdsm_02583).
(6) Shikimate 3-phosphate <=> 5-O-(1-Carboxyvinyl)-3-phosphoshikimate. Phosphoenolpyruvate + Shikimate 3-phosphate <=> Orthophosphate + 5-O-(1-Carboxyvinyl)-3-phosphoshikimate (R03460, EC 2.5.1.19). Catalysed by 3-phosphoshikimate 1-carboxyvinyltransferase: aroA (RIdsm_04127).
(7) 5-O-(1-Carboxyvinyl)-3-phosphoshikimate <=> Chorismate. 5-O-(1-Carboxyvinyl)-3-phosphoshikimate <=> Chorismate + Orthophosphate (R01714, EC 4.2.3.5). Catalysed by chorismate synthase: aroC (RIdsm_04794).

## UDP-MurNAc biosynthesis, Fru-6P => UDP-MurNAc (module M00995, complete in this genome)
(1) D-Fructose 6-phosphate <=> D-Glucosamine 6-phosphate. L-Glutamine + D-Fructose 6-phosphate <=> L-Glutamate + D-Glucosamine 6-phosphate (R00768, EC 2.6.1.16). Catalysed by glutamine---fructose-6-phosphate transaminase (isomerizing): nodM_1 (RIdsm_02326).
(2) D-Glucosamine 6-phosphate <=> alpha-D-Glucosamine 1-phosphate. alpha-D-Glucosamine 1-phosphate <=> D-Glucosamine 6-phosphate (R02060, EC 5.4.2.10). Catalysed by phosphoglucosamine mutase: glmM (RIdsm_04706).
(3) alpha-D-Glucosamine 1-phosphate <=> N-Acetyl-alpha-D-glucosamine 1-phosphate. Acetyl-CoA + alpha-D-Glucosamine 1-phosphate <=> CoA + N-Acetyl-alpha-D-glucosamine 1-phosphate (R05332, EC 2.3.1.157). Catalysed by bifunctional UDP-N-acetylglucosamine pyrophosphorylase / glucosamine-1-phosphate N-acetyltransferase: glmU (RIdsm_02327).
(4) N-Acetyl-alpha-D-glucosamine 1-phosphate <=> UDP-N-acetyl-alpha-D-glucosamine. UTP + N-Acetyl-alpha-D-glucosamine 1-phosphate <=> Diphosphate + UDP-N-acetyl-alpha-D-glucosamine (R00416, EC 2.7.7.23). Catalysed by bifunctional UDP-N-acetylglucosamine pyrophosphorylase / glucosamine-1-phosphate N-acetyltransferase: glmU.
(5) UDP-N-acetyl-alpha-D-glucosamine <=> UDP-N-acetyl-3-(1-carboxyvinyl)-D-glucosamine. Phosphoenolpyruvate + UDP-N-acetyl-alpha-D-glucosamine <=> UDP-N-acetyl-3-(1-carboxyvinyl)-D-glucosamine + Orthophosphate (R00660, EC 2.5.1.7). Catalysed by UDP-N-acetylglucosamine 1-carboxyvinyltransferase: murA (RIdsm_00604).
